One subsystem of Path2Models BMID000000141216, a genome-scale metabolic model of Sulfurimonas denitrificans (strain ATCC 33889 / DSM 1251): 2 reactions and 2 genes.
The model assigns no subsystems; reactions are grouped by the KEGG pathway of their KEGG reaction, so a group may be only a fragment of its pathway. Arrows are two-way because the pipeline did not curate directions.

1. R07859, EC 3.1.1.4
   alpha-linolenate + 1-acylglycerophosphocholine <-> a 1,2-diacyl-sn-glycero-3-phosphocholine + H2O  (intracellular)
   Genes: Suden_0016 or MetaCyc_GH9P_16_MONOMER

2. R07860, EC 3.1.1.32
   2-acylglycerophosphocholine + alpha-linolenate <-> a 1,2-diacyl-sn-glycero-3-phosphocholine + H2O  (intracellular)
   Genes: Suden_0016

Subsystem: alpha-Linolenic acid metabolism